Glutathione metabolism in Salmonella enterica subsp enterica serovar Enteritidis str CDC 2010K 0899
Subsystem of AGORA2 Salmonella enterica subsp enterica serovar Enteritidis str CDC 2010K 0899, a genome-scale metabolic model of Salmonella enterica subsp enterica serovar Enteritidis str CDC 2010K 0899, version 2.01. It holds 8 reactions and 12 genes.

- L-3-Cyanoalanine + L-glutamate + proton <=> gamma-Glutamyl-beta-cyanoalanine + Water in the cytosol. (5-Glutamyl)-peptide:amino-acid 5-glutamyltransferase (EC 2.3.2.2), encoded by SEEE0899_RS38870.
- L-3-Cyanoalanine + L-glutamate + 2 proton => gamma-Glutamyl-3-aminopropiononitrile + Carbon dioxide + Water in the cytosol. (5-Glutamyl)-peptide:amino-acid 5-glutamyltransferase (EC 2.3.2.2), encoded by SEEE0899_RS38870.
- L-cysteinylglycine + Water => L-cysteine + Glycine in the cytosol. Alanyl Aminopeptidase (Cys-Gly) (EC 3.4.11.1, 3.4.11.2, 3.4.11.23, 3.4.13.-, 3.4.13.18), encoded by SEEE0899_RS27240 or SEEE0899_RS28155 or SEEE0899_RS45340 or SEEE0899_RS31445 or SEEE0899_RS45970 or SEEE0899_RS43415 or (SEEE0899_RS32415 or SEEE0899_RS45970).
- ATP + L-cysteine + L-glutamate => ADP + gamma-L-Glutamyl-L-cysteine + proton + hydrogenphosphate in the cytosol. Gamma-Glutamylcysteine Synthetase (EC 6.3.2.2), encoded by SEEE0899_RS25995.
- ATP + gamma-L-Glutamyl-L-cysteine + Glycine => ADP + Reduced glutathione + proton + hydrogenphosphate in the cytosol. Glutathione Synthetase (EC 6.3.2.3), encoded by SEEE0899_RS41720.
- 2 Reduced glutathione + Hydrogen peroxide => Oxidized glutathione + 2 Water in the cytosol. Glutathione Peroxidase (EC 1.11.1.9), encoded by SEEE0899_RS35495.
- 2 Reduced glutathione + Nicotinamide adenine dinucleotide phosphate <=> Oxidized glutathione + proton + Nicotinamide adenine dinucleotide phosphate - reduced in the cytosol. glutathione disulfide reductase (EC 1.8.1.7), encoded by SEEE0899_RS39095.
- L-cysteinylglycine + L-glutamate => Reduced glutathione + Water in the cytosol. Gamma-glutamyltransferase (EC 2.3.2.2), encoded by SEEE0899_RS38870.